AGORA2 Streptococcus pneumoniae PCS8203: Tryptophan metabolism
Organism: Streptococcus pneumoniae PCS8203
8 reactions and 7 genes.

- chorismate + L-glutamine -> anthranilate + L-glutamate + H+ + Pyruvate in the cytosol. anthranilate synthase (EC 4.1.3.27), encoded by Streptococcus_pneumoniae_PCS8203__.RAST.CDS.945 and Streptococcus_pneumoniae_PCS8203__.RAST.CDS.946. MetaNetX MNXR32743.
- anthranilate + 5-Phospho-alpha-D-ribose 1-diphosphate -> Diphosphate + N-(5-Phospho-D-ribosyl)anthranilate in the cytosol. anthranilate phosphoribosyltransferase (EC 2.4.2.18), encoded by Streptococcus_pneumoniae_PCS8203__.RAST.CDS.944. MetaNetX MNXR68365.
- N-(5-Phospho-D-ribosyl)anthranilate <-> 1-(2-Carboxyphenylamino)-1-deoxy-D-ribulose 5-phosphate in the cytosol. phosphoribosylanthranilate isomerase (EC 5.3.1.24), encoded by Streptococcus_pneumoniae_PCS8203__.RAST.CDS.942. MetaNetX MNXR4422.
- 1-(2-Carboxyphenylamino)-1-deoxy-D-ribulose 5-phosphate + H+ -> C-(3-Indolyl)-glycerol 3-phosphate + CO2 + H2O in the cytosol. indole-3-glycerol-phosphate synthase (EC 4.1.1.48), encoded by Streptococcus_pneumoniae_PCS8203__.RAST.CDS.943. MetaNetX MNXR3091.
- C-(3-Indolyl)-glycerol 3-phosphate + L-serine -> Glyceraldehyde 3-phosphate + H2O + L-tryptophan in the cytosol. tryptophan synthase (indoleglycerol phosphate) (EC 4.2.1.20), encoded by Streptococcus_pneumoniae_PCS8203__.RAST.CDS.941 and Streptococcus_pneumoniae_PCS8203__.RAST.CDS.940. MetaNetX MNXR7565.
- C-(3-Indolyl)-glycerol 3-phosphate <-> Glyceraldehyde 3-phosphate + Indole in the cytosol. (1S,2R)-1-C-(indol-3-yl)glycerol 3-phosphate (EC 4.2.1.20), encoded by Streptococcus_pneumoniae_PCS8203__.RAST.CDS.941 and Streptococcus_pneumoniae_PCS8203__.RAST.CDS.940. MetaNetX MNXR9546.
- Indole + L-serine -> H2O + L-tryptophan in the cytosol. tryptophan synthase (indole) (EC 4.2.1.122, 4.2.1.20), encoded by Streptococcus_pneumoniae_PCS8203__.RAST.CDS.940 and Streptococcus_pneumoniae_PCS8203__.RAST.CDS.941.
- chorismate + Ammonium -> anthranilate + H2O + H+ + Pyruvate in the cytosol. anthranilate synthase 2 (EC 4.1.3.27), encoded by Streptococcus_pneumoniae_PCS8203__.RAST.CDS.945 and Streptococcus_pneumoniae_PCS8203__.RAST.CDS.946. MetaNetX MNXR81688.

Genes: Streptococcus_pneumoniae_PCS8203__.RAST.CDS.944, Streptococcus_pneumoniae_PCS8203__.RAST.CDS.945, Streptococcus_pneumoniae_PCS8203__.RAST.CDS.946, Streptococcus_pneumoniae_PCS8203__.RAST.CDS.943, Streptococcus_pneumoniae_PCS8203__.RAST.CDS.942, Streptococcus_pneumoniae_PCS8203__.RAST.CDS.941, Streptococcus_pneumoniae_PCS8203__.RAST.CDS.940